C_symbiosum (DriesClose/Validation-PaRMMoSaHN): detoxification of reactive carbonyls in chloroplasts
Organism: an organism or community that the file does not name
29 reactions and 6 genes.

- NADP + Ethanol <=> H+ + NADPH + Acetaldehyde in the cytosol. Ethanol:NADP+ oxidoreductase (EC 1.1.1.2), encoded by NOEMGP_01005 or NOEMGP_01010 or NOEMGP_06640.
- NAD + Glycerol <=> H+ + NADH + D-Glyceraldehyde in the cytosol. Glycerol:NAD+ oxidoreductase (EC 1.1.1.1), encoded by NOEMGP_00940 or NOEMGP_11310 or NOEMGP_12930.
- NADP + Glycerol <=> H+ + NADPH + D-Glyceraldehyde in the cytosol. Glycerol:NADP+ oxidoreductase (EC 1.1.1.21, 1.1.1.139), encoded by NOEMGP_00940 or NOEMGP_01005 or NOEMGP_01010 or NOEMGP_06640.
- NADP + Xylitol <=> H+ + NADPH + Xylose in the cytosol. Xylitol:NADP+ oxidoreductase (EC 1.1.1.21, 1.1.1.139), encoded by NOEMGP_00940.
- NAD + L-Lyxitol <=> H+ + NADH + L-Arabinose in the cytosol. L-Arabitol:NAD+ 1-oxidoreductase (EC 1.1.1.21, 1.1.1.139), encoded by NOEMGP_00940.
- NADP + L-Lyxitol <=> H+ + NADPH + L-Arabinose in the cytosol. L-Arabitol:NADP+ 1-oxidoreductase (EC 1.1.1.21, 1.1.1.139), encoded by NOEMGP_00940.
- NADP + Sorbitol <=> H+ + D-Glucose + NADPH in the cytosol. D-Glucitol:NADP+ 1-oxidoreductase (EC 1.1.1.21, 1.1.1.139), encoded by NOEMGP_00940.
- NADP + 1,2-Propanediol <=> H+ + NADPH + Lactaldehyde in the cytosol. Propane-1,2-diol:NAD+ 1-oxidoreductase (EC 1.1.1.21, 1.1.1.139), encoded by NOEMGP_00940.
- NAD + Lactaldehyde <=> H+ + NADH + 2-Oxopropanal in the cytosol. Lactaldehyde:NAD+ 1-oxidoreductase (EC 1.1.1.21, 1.1.1.139), encoded by NOEMGP_00940.
- NAD + D-Lactaldehyde <=> H+ + NADH + 2-Oxopropanal in the cytosol. (R)-Lactaldehyde:NAD+ oxidoreductase (EC 1.1.1.21, 1.1.1.139), no gene assigned.
- NAD + L-Lactaldehyde <=> H+ + NADH + 2-Oxopropanal in the cytosol. Lactaldehyde:NAD+ 1-oxidoreductase (EC 1.1.1.21, 1.1.1.139), encoded by NOEMGP_00940.
- NADP + Tryptophol <=> H+ + NADPH + Indoleacetaldehyde in the cytosol. indole-3-ethanol:NADP+ oxidoreductase (EC 1.1.1.2), encoded by NOEMGP_01005 or NOEMGP_01010 or NOEMGP_06640.
- NADP + 6-Hydroxyhexanoate <=> H+ + NADPH + 6-Oxohexanoate in the cytosol. 6-Hydroxyhexanoate:NADP+ oxidoreductase (EC 1.1.1.2), encoded by NOEMGP_01005 or NOEMGP_01010 or NOEMGP_06640.
- NAD + Alditol <=> H+ + NADH + Aldose in the cytosol. Alditol:NAD+ 1-oxidoreductase (EC 1.1.1.21, 1.1.1.139), encoded by NOEMGP_00940.
- NADP + Alditol <=> H+ + NADPH + Aldose in the cytosol. Alditol:NADP+ 1-oxidoreductase (EC 1.1.1.21, 1.1.1.139), encoded by NOEMGP_00940.
- H+ + NADH + Galactose <=> NAD + Dulcose in the cytosol. galactitol:NAD+ 1-oxidoreductase (EC 1.1.1.21, 1.1.1.139), encoded by NOEMGP_00940.
- H+ + NADPH + Galactose <=> NADP + Dulcose in the cytosol. galactitol:NADP+ 1-oxidoreductase (EC 1.1.1.21, 1.1.1.139), encoded by NOEMGP_00940.
- H+ + NADH + beta D-Galactose <=> NAD + Dulcose in the cytosol. galactitol:NAD+ 1-oxidoreductase (EC 1.1.1.21, 1.1.1.139), encoded by NOEMGP_00940.
- H+ + NADH + alpha-D-Galactose <=> NAD + Dulcose in the cytosol. galactitol:NAD+ 1-oxidoreductase (EC 1.1.1.21, 1.1.1.139), encoded by NOEMGP_00940.
- H+ + NADPH + beta D-Galactose <=> NADP + Dulcose in the cytosol. galactitol:NADP+ 1-oxidoreductase (EC 1.1.1.21, 1.1.1.139), encoded by NOEMGP_00940.
- H+ + NADPH + alpha-D-Galactose <=> NADP + Dulcose in the cytosol. galactitol:NADP+ 1-oxidoreductase (EC 1.1.1.21, 1.1.1.139), encoded by NOEMGP_00940.
- NADP + Xylitol <=> H+ + NADPH + alpha-D-Xylose in the cytosol. xylitol:NADP+ oxidoreductase (EC 1.1.1.21, 1.1.1.139), encoded by NOEMGP_00940.
- NADP + Xylitol <=> H+ + NADPH + beta-D-Xylose in the cytosol. xylitol:NADP+ oxidoreductase (EC 1.1.1.21, 1.1.1.139), encoded by NOEMGP_00940.
- NAD + L-Lyxitol <=> H+ + NADH + beta-L-Arabinose in the cytosol. L-Arabitol:NAD+ 1-oxidoreductase (EC 1.1.1.21, 1.1.1.139), encoded by NOEMGP_00940.
- NADP + L-Lyxitol <=> H+ + NADPH + beta-L-Arabinose in the cytosol. L-Arabitol:NADP+ 1-oxidoreductase (EC 1.1.1.21, 1.1.1.139), encoded by NOEMGP_00940.
- NAD + L-Lyxitol <=> H+ + NADH + alpha-L-Arabinose in the cytosol. L-Arabitol:NAD+ 1-oxidoreductase (EC 1.1.1.21, 1.1.1.139), encoded by NOEMGP_00940.
- NADP + L-Lyxitol <=> H+ + NADPH + alpha-L-Arabinose in the cytosol. L-Arabitol:NADP+ 1-oxidoreductase (EC 1.1.1.21, 1.1.1.139), encoded by NOEMGP_00940.
- NADP + (2S)-propane-1,2-diol <=> H+ + NADPH + L-Lactaldehyde in the cytosol. Propane-1,2-diol:NAD+ 1-oxidoreductase (EC 1.1.1.21, 1.1.1.139), encoded by NOEMGP_00940.
- NADP + (R)-1,2-Propanediol <=> H+ + NADPH + D-Lactaldehyde in the cytosol. Propane-1,2-diol:NAD+ 1-oxidoreductase (EC 1.1.1.21, 1.1.1.139), encoded by NOEMGP_00940.

Genes: NOEMGP_01005, NOEMGP_01010, NOEMGP_06640, NOEMGP_00940, NOEMGP_11310, NOEMGP_12930